# Cardiolipin Biosynthesis CL(14:0/14:1(9Z)/18:1(11Z)/24:1(9Z)) (SMP0007764, PW008622)

Organism: Saccharomyces cerevisiae
Category: Metabolic

## Reactions and transport
1. Hydrogen Ion + Glycerone phosphate + NADPH => NADP + Glycerol 3-phosphate
2. (2E)-Hexadecenoyl-CoA + Glycerol 3-phosphate => Coenzyme A + 1-palmitoylglycerol 3-phosphate; catalyst: Glycerol-3-phosphate O-acyltransferase (GPT2, SCT1)
3. Palmityl-CoA + 1-palmitoylglycerol 3-phosphate => Coenzyme A + PA(14:0/14:1(9Z)); catalyst: oleoyl-CoA: lysophosphatidate acyltransferase (LOA1, ALE1, TGL4, SLC1, TGL5)
4. Transport: PA(14:0/14:1(9Z)) [Mitochondrial Outer Membrane] => PA(14:0/14:1(9Z)) [Inner Membrane]; transporter: Ups1/Mdm35p heterodimer (UPS1, MDM35)
5. Transport: PA(14:0/14:1(9Z)) [Endoplasmic Reticulum] => PA(14:0/14:1(9Z)) [Mitochondrial Outer Membrane]; transporter: ERMES COMPLEX (MMM1, MDM12, MDM10, MDM34)
6. PA(14:0/14:1(9Z)) + Cytidine triphosphate + Hydrogen Ion => CDP-DG(14:0/14:1(9Z)) + Pyrophosphate; catalyst: Phosphatidate cytidylyltransferase (CDS1, TAM41); EC 2.7.7.41
7. CDP-DG(14:0/14:1(9Z)) + Glycerol 3-phosphate => Cytidine monophosphate + PGP(16:0/16:0) + Hydrogen Ion; catalyst: CDP-diacylglycerol--glycerol-3-phosphate 3-phosphatidyltransferase (PGS1); EC 2.7.8.5
8. Water + PGP(16:0/16:0) => PG(16:0/16:0) + Phosphate; catalyst: Phosphatidylglycerophosphatase GEP4, mitochondrial (GEP4); EC 3.1.3.27
9. PG(16:0/16:0) + CDP-DG(18:1(11Z)/24:1(9Z)) => Cytidine monophosphate + CL(14:0/14:1(9Z)/18:1(11Z)/24:1(9Z)) + Hydrogen Ion; catalyst: Cardiolipin synthase (CMP-forming) (CRD1); EC 2.7.8.41
10. CL(14:0/14:1(9Z)/18:1(11Z)/24:1(9Z)) => CL(14:0/14:1(9Z)/18:1(11Z)/24:1(9Z)) (the change is not specified)
11. CL(14:0/14:1(9Z)/18:1(11Z)/24:1(9Z)) => 1-MLCL(0:0/16:0/16:0/16:0); catalyst: lipase Cldp1 (CENPK1137D_3078)
12. 1-MLCL(0:0/16:0/16:0/16:0) => 2-MLCL(16:0/16:0/16:0/0:0)
13. 2-MLCL(16:0/16:0/16:0/0:0) => 2-MLCL(16:0/16:0/16:0/0:0) (the change is not specified)
14. 2-MLCL(16:0/16:0/16:0/0:0) => CL(14:0/14:1(9Z)/18:1(11Z)/24:1(9Z)); catalyst: transacylase Taz1p (CENPK1137D_1833)

## Proteins
Glycerol-3-phosphate O-acyltransferase 2 (GPT2, P36148); Glycerol-3-phosphate O-acyltransferase 1 (SCT1, P32784); acyl-CoA:lyso-phospholipid acyltransferase (ALE1, Q08548); Probable 1-acyl-sn-glycerol-3-phosphate acyltransferase (SLC1, P33333); Lipase 4 (TGL4, P36165); Lysophosphatidic acid:oleoyl-CoA acyltransferase 1 (LOA1, Q06508); Lipase 5 (TGL5, Q12043); CDP-diacylglycerol--glycerol-3-phosphate 3-phosphatidyltransferase (PGS1, P25578); Phosphatidate cytidylyltransferase, mitochondrial (TAM41, P53230); Phosphatidylglycerophosphatase GEP4, mitochondrial (GEP4, P38812); Protein UPS1, mitochondrial (UPS1, Q05776); Mitochondrial distribution and morphology protein 34 (MDM34, P53083); Phosphatidate cytidylyltransferase (CDS1, P38221); Mitochondrial distribution and morphology protein 35 (MDM35, O60200); Maintenance of mitochondrial morphology protein 1 (MMM1, P41800); Mitochondrial distribution and morphology protein 10 (MDM10, P18409); Mitochondrial distribution and morphology protein 12 (MDM12, Q92328); Cardiolipin synthase (CMP-forming) (CRD1, Q07560); lipase Cldp1 (CENPK1137D_3078, N1P9W4); transacylase Taz1p (CENPK1137D_1833, N1NWI7)

## Metabolites
(2E)-Hexadecenoyl-CoA; 1-MLCL(0:0/16:0/16:0/16:0); 1-palmitoylglycerol 3-phosphate; 2-MLCL(16:0/16:0/16:0/0:0); CDP-DG(14:0/14:1(9Z)); CDP-DG(18:1(11Z)/24:1(9Z)); CL(14:0/14:1(9Z)/18:1(11Z)/24:1(9Z)); Coenzyme A; Cytidine monophosphate; Cytidine triphosphate; Glycerol 3-phosphate; Glycerone phosphate; Hydrogen Ion; NADP; NADPH; PA(14:0/14:1(9Z)); PG(16:0/16:0); PGP(16:0/16:0); Palmityl-CoA; Phosphate; Pyrophosphate; Water

## Description
The biosynthesis of cardiolipin (CL) begins in the endoplasmic reticulum. Glycerone phosphate interacts with an NADPH resulting in the release of NADP and glycerol 3-phosphate. Glycerol 3-phosphate reacts with glycerol-3-phosphate O-acyltransferase resulting in the release of 1-acyl-sn-glycerol 3-phosphate (lysophosphatidic acid or LysoPA). The resulting compound reacts with an acyl-CoA via lysophosphatidate acyltransferase, resulting in the release of a phosphatidic acid (PA or 1,2-diacyl-sn-glycerol 3-phosphate). Phosphatidic acid is transported to the mitochondrial outer membrane. Once in, it gets transported into the mitochondrial inner membrane. The phosphatidic acid reacts with cytidine triphosphate through a phosphatidate cytidyltransferase resulting in the release of a CDP-diacylglycerol (CDP-DG). The resulting compound reacts with a glycerol 3-phosphate through a CDP-diacylglycerol-glycerol-3-phosphate 3-phosphatidyltransferase resulting in the release of cytidine monophosphate and phosphatidylglycerophosphate (PGP). PGP reacts with phosphatidylglycerophosphatase GEP4 resulting in the release of phosphatidylglycerol (PG). PG reacts with a CDP-DG through a cardiolipin synthase resulting in the release of CL and cytidine monophosphate. Cardiolipin remodelling begins with the removal of an acyl chain to form 1-monolysocardiolipin (1-MLCL) via the lipase Cld1p. This is followed by the enzyme Taz1p transferring an acyl chain from a phospholipid (e.g. phosphatidylcholine) to reform cardiolipin.